Pyridoxin (Vitamin B6) Biosynthesis in Pseudomonas fluorescens
Subsystem of Pseudomonas_fluorescens_PfO-1_SEED_model (yw595/SEED), a genome-scale metabolic model of Pseudomonas fluorescens. It holds 10 reactions and 7 genes.

1. ATP:pyridoxal 5'-phosphotransferase, EC 2.7.1.35
   ATP + Pyridoxal <-> ADP + Pyridoxal phosphate  (cytosol)
   Genes: peg.4665

2. D-erythrose 4-phosphate:NAD+ oxidoreductase, EC 1.2.1.72
   H2O + NAD + D-Erythrose4-phosphate <-> NADH + 2 H+ + 4-Phosphoerythronate  (cytosol)
   Genes: peg.5189

3. 4-phospho-D-erythronate:NAD+ 2-oxidoreductase, EC 1.1.1.290
   NAD + 4-Phosphoerythronate <-> NADH + H+ + 2-Oxo-3-hydroxy-4-phosphobutanoate  (cytosol)
   Genes: peg.3692

4. O-Phospho-4-hydroxy-L-threonine:2-oxoglutarate aminotransferase, EC 2.6.1.52
   2-Oxoglutarate + 4-(Phosphonooxy)-threonine <-> L-Glutamate + 2-Oxo-3-hydroxy-4-phosphobutanoate  (cytosol)
   Genes: peg.3163

5. ATP:pyridoxal 5'-phosphotransferase, EC 2.7.1.35
   ATP + PM <-> ADP + Pyridoxamine phosphate  (cytosol)
   Genes: peg.4665

6. Pyridoxamine-5'-phosphate:oxygen oxidoreductase (deaminating), EC 1.4.3.5
   H2O + O2 + Pyridoxamine phosphate -> NH3 + Pyridoxal phosphate + H2O2  (cytosol)
   Genes: peg.552

7. ATP:pyridoxal 5'-phosphotransferase, EC 2.7.1.-, 2.7.1.35
   ATP + Pyridoxol <-> ADP + Pyridoxine phosphate  (cytosol)
   Genes: peg.4665

8. Pyridoxine 5-phosphate:oxygen oxidoreductase (deaminating), EC 1.4.3.5
   O2 + Pyridoxine phosphate -> Pyridoxal phosphate + H2O2  (cytosol)
   Genes: peg.552

9. pyridoxine 5'-phosphate synthase, EC 2.6.99.2
   1-deoxy-D-xylulose5-phosphate + 3-Amino-2-oxopropyl phosphate -> 2 H2O + Phosphate + 2 H+ + Pyridoxine phosphate  (cytosol)
   Genes: peg.1054

10. NAD-dependent threonine 4-phosphate dehydrogenase, EC 1.1.1.262
   NAD + 4-(Phosphonooxy)-threonine <-> NADH + H+ + 2-Amino-3-oxo-4-phosphonooxybutyrate  (cytosol)
   Genes: peg.4188